One subsystem of AGORA2 Edwardsiella tarda DT, a genome-scale metabolic model of Edwardsiella tarda DT, version 2.01: 15 reactions and 24 genes.

1. Amide hydrolase
   Amide + H2O ⇌ R total + Ammonium  (cytosol)
   Genes: ETDT_RS04690 or WP_035603085.1

2. cyclic 2,3-diphosphoglycerate synthase
   2,3-bisphosphonato-D-glycerate(5-) + ATP + H+ ⇌ ADP + Cyclic 2,3-bisphospho-D-glycerate + phosphate  (cytosol)
   Genes: ETDT_RS07490 or ispF

3. D-Glyceraldehyde 3-phosphate phosphatase
   L-arginine + Glyceraldehyde 3-phosphate ⇌ H+ + L-N2-(2-Carboxyethyl)arginine + phosphate  (cytosol)
   Genes: ETDT_RS08865 or murA

4. Carboxylic Acid Dissociation, EC 4.2.1.1
   CO2 + H2O ⇌ H+ + Bicarbonate  (cytosol)
   Genes: ETDT_RS11885 or can

5. Peptidylproline Cis-Trans-Isomerase, EC 5.2.1.8
   Peptidylproline-(Omega=0) ⇌ Peptidylproline-(Omega=180)  (cytosol)
   Genes: WP_035607888.1 or WP_035602151.1 or WP_035604356.1 or WP_035603426.1

6. S-Adenosyl-L-Methionine:tRNA Guanine N7-Methyltransferase;, EC 2.1.1.33
   tRNA-Containing-N7-Methylguanine + S-Adenosyl-L-homocysteine + H+ ⇌ tRNA-Guanine + S-Adenosyl-L-methionine  (cytosol)
   Genes: WP_035607734.1

7. Aminoacyl-tRNA Aminoacylhydrolase, EC 3.1.1.29
   N-Substituted-Aminoacyl-tRNA + H2O → N-Substituted-Amino-Acid + tRNA  (cytosol)
   Genes: ETDT_RS16980

8. 2-Oxo-acid carboxy-lyase
   2-Oxocarboxylate + H+ ⇌ Aldehyde + CO2  (cytosol)
   Genes: ETDT_RS15240

9. primary_alcohol:NAD+ oxidoreductase
   Primary alcohol + NAD+ ⇌ Aldehyde + H+ + NADH  (cytosol)
   Genes: ETDT_RS09685 or WP_035605578.1 or ETDT_RS11420 or WP_035602874.1

10. alcohol:NAD+ oxidoreductase
   2-Hydroxymethylnaphthalene + NAD+ ⇌ 2-Naphthaldehyde + H+ + NADH  (cytosol)
   Genes: WP_035605578.1 or ETDT_RS11420 or ETDT_RS09685 or WP_035602874.1

11. alcohol:NAD+ oxidoreductase
   1-Hydroxymethylnaphthalene + NAD+ ⇌ 1-Naphthaldehyde + H+ + NADH  (cytosol)
   Genes: WP_035605578.1 or ETDT_RS11420 or ETDT_RS09685 or WP_035602874.1

12. Orthophosphoric-monoester phosphohydrolase (alkaline optimum)
   H2O + Phosphate monoester ⇌ H+ + alcohol + phosphate  (cytosol)
   Genes: WP_035602804.1

13. NAD+:peptide-diphthamide N-(ADP-D-ribosyl)transferase
   NAD+ + Peptide diphthamide ⇌ H+ + Nicotinamide + Peptide N-(ADP-D-ribosyl)diphthamide  (cytosol)
   Genes: WP_005281690.1 or ETDT_RS08750

14. Peroxidase (Multiple Substrates), EC 1.11.1.21, 1.11.1.6, 1.11.1.7
   Hydrogen peroxide + methanol → formaldehyde + 2 H2O  (cytosol)
   Genes: ETDT_RS11205 or (ETDT_RS11205 or WP_035607452.1)

15. Secondary_alcohol:NAD+ oxidoreductase
   Secondary alcohol + NAD+ ⇌ H+ + Ketone + NADH  (cytosol)
   Genes: WP_035602874.1 or ETDT_RS11420 or WP_035605578.1 or ETDT_RS09685

Subsystem: Miscellaneous